One subsystem of 2702.99 (emmamglass/bacterialvaginosis_interactions), a genome-scale metabolic model of Gardnerella vaginalis: 12 reactions and 13 genes.
The model file names no subsystems; reactions are grouped by the subsystem or pathway that their identifiers have in BiGG, VMH, KEGG or MetaCyc, so a group may be only a fragment of its pathway.
Identifiers like gvg:HMPREF0421_20315 are KEGG genes, often of other species, which seem to stand in for this genome's matching genes.

- NAD + L-Homoserine <=> NADH + L-Aspartate4-semialdehyde + H+ in the cytosol. Homoserine Dehydrogenase (EC 1.1.1.3), encoded by gvg:HMPREF0421_20315.
- NADP + L-Homoserine <=> NADPH + H+ + L-Aspartate4-semialdehyde in the cytosol. Homoserine Dehydrogenase (EC 1.1.1.3), encoded by gvg:HMPREF0421_20315.
- 4-Phospho-L-aspartate + NADPH + H+ <=> NADP + Phosphate + L-Aspartate4-semialdehyde in the cytosol. Aspartate-Semialdehyde Dehydrogenase (EC 1.2.1.11), encoded by gvg:HMPREF0421_20040 or kci:CKCE_0405.
- L-Glutamate + L-Aspartate4-semialdehyde <=> L-2,4-Diaminobutyrate + 2-Oxoglutarate in the cytosol. L-2,4-diaminobutyrate:2-oxoglutarate 4-aminotransferase (EC 2.6.1.-, 2.6.1.76), encoded by mmob:F6R98_00885.
- ATP + L-Aspartate <=> ADP + 4-Phospho-L-aspartate in the cytosol. Aspartate Kinase (EC 2.7.2.4), encoded by gvg:HMPREF0421_20042 or blo:BL0493.
- ATP + L-Homoserine => ADP + H+ + O-Phospho-L-homoserine in the cytosol. ATP:L-homoserine O-phosphotransferase (EC 2.7.1.39), encoded by gvh:HMPREF9231_1047 or gvg:HMPREF0421_20316.
- O-Phospho-L-homoserine + H2O => L-Threonine + Phosphate in the cytosol. O-Phospho-L-homoserine phospho-lyase (adding water) (EC 4.2.3.1, 4.2.99.2), encoded by gvg:HMPREF0421_20865.
- Creatine + H2O => Urea + Sarcosine in the cytosol. Creatine amidinohydrolase (EC 3.5.3.3), encoded by bph:Bphy_6284.
- phosphoserine + H2O => Phosphate + L-Serine in the cytosol. L-O-Phosphoserine phosphohydrolase (EC 3.1.3.3), encoded by gvg:HMPREF0421_20795.
- L-Serine + Tetrahydrofolate <=> Glycine + H2O + 5-10-Methylenetetrahydrofolate in the cytosol. 5,10-Methylenetetrahydrofolate:glycine hydroxymethyltransferase (EC 2.1.2.1), encoded by emt:CPZ25_004365.
- L-Serine => NH3 + Pyruvate in the cytosol. L-Serine Ammonia-Lyase (EC 4.2.1.13, 4.3.1.17, 4.3.1.19), encoded by gvg:HMPREF0421_20456.
- L-Serine + Indoleglycerol phosphate <=> H2O + L-Tryptophan + Glyceraldehyde3-phosphate in the cytosol. L-Serine Hydro-Lyase [Adding 1-C-(Indol-3-Yl)Glycerol 3-Phosphate; L-Tryptophan And Glyceraldehyde-3-Phosphate-Forming] (EC 4.2.1.20), no gene assigned.

Genes: gvg:HMPREF0421_20315, gvg:HMPREF0421_20040, kci:CKCE_0405, emt:CPZ25_004365, gvg:HMPREF0421_20042, blo:BL0493, mmob:F6R98_00885, gvg:HMPREF0421_20865, gvh:HMPREF9231_1047, gvg:HMPREF0421_20316, bph:Bphy_6284, gvg:HMPREF0421_20795, gvg:HMPREF0421_20456

Subsystem: Glycine, serine and threonine metabolism